Novobiocin biosynthesis - Bacillus velezensis UCMB5036
KEGG pathway baml00401
Organism: Bacillus velezensis UCMB5036 (Prokaryotes > Bacteria > Bacilli > Bacillus)
The steps and any description are KEGG's general ones. This genome's genes are matched to them by orthology.
Class: Metabolism > Biosynthesis of other secondary metabolites

Reactions
  L-Tyrosine <=> 3-(4-Hydroxyphenyl)pyruvate. L-Tyrosine + 2-Oxoglutarate <=> 3-(4-Hydroxyphenyl)pyruvate + L-Glutamate (R00734, EC 2.6.1.1, 2.6.1.9). Catalysed by aspartate aminotransferase: aspB (BAM5036_1979); histidinol-phosphate aminotransferase: hisC (BAM5036_2005); aspartate aminotransferase: yhdR (BAM5036_0882).
  Prephenate => 3-(4-Hydroxyphenyl)pyruvate. Prephenate + NAD+ <=> 3-(4-Hydroxyphenyl)pyruvate + CO2 + NADH + H+ (R01728, EC 1.3.1.12). Catalysed by prephenate dehydrogenase: tyrA (BAM5036_2004).
